Klebsiella pneumoniae subsp. pneumoniae MGH 78578 (cnapy-org/metabolic-pathway-maps): Alanine and Aspartate Metabolism
Organism: Klebsiella pneumoniae subsp. pneumoniae MGH 78578
8 reactions and 10 genes.

reaction | equation | compartment | EC | gene rule | PMID
ALAR: Alanine racemase | L-Alanine <-> D-Alanine | cytosol | 5.1.1.1 | alr [KPN_04440] or alr [KPN_02308] | -
ASNNpp: L-asparaginase | L-Asparagine + H2O -> L-Aspartate + Ammonium | periplasm | 3.5.1.1, 3.5.1.38, 3.5.5.4 | KPN_01165 | -
VPAMTr: Valine-pyruvate aminotransferase | 3-Methyl-2-oxobutanoate + L-Alanine -> Pyruvate + L-Valine | cytosol | 2.6.1.66 | avtA [KPN_03936] | -
ASNN: L-asparaginase | L-Asparagine + H2O -> L-Aspartate + Ammonium | cytosol | 3.5.1.1, 3.5.1.38, 3.5.5.4 | ansA [KPN_01203] or ybiK [KPN_00861] | -
ASNS1: Asparagine synthase (glutamine-hydrolysing) | L-Aspartate + ATP + L-Glutamine + H2O -> AMP + L-Asparagine + L-Glutamate + H+ + Diphosphate | cytosol | 6.3.5.4 | asnB [KPN_00695] | -
ASPTA: Aspartate transaminase | 2-Oxoglutarate + L-Aspartate <-> L-Glutamate + Oxaloacetate | cytosol | 2.6.1.1 | ybdL [KPN_00645] or aspC [KPN_00955] | -
ASNS2: Asparagine synthetase | L-Aspartate + ATP + Ammonium -> AMP + L-Asparagine + H+ + Diphosphate | cytosol | 6.3.1.1, 6.3.5.4 | asnA [KPN_04149] | -
ASPT: L-aspartase | L-Aspartate -> Fumarate + Ammonium | cytosol | 4.3.1.1 | aspA [KPN_04529] | -